The Consensus Genome-Scale Metabolic Model of Yeast (SysBioChalmers/workshops): Reactions with no subsystem (part 7 of 10)
Organism: Saccharomyces cerevisiae S288C
1869 reactions and 389 genes.

reaction | equation | compartment | EC | gene rule | PMID
r_3630: 1-phosphatidyl-1D-myo-inositol 4-phosphate (1-18:0, 2-18:1) transport, cell envelope-cytoplasm | 1-phosphatidyl-1D-myo-inositol 4-phosphate (1-18:0, 2-18:1) [cell envelope] <=> 1-phosphatidyl-1D-myo-inositol 4-phosphate (1-18:0, 2-18:1) [cytoplasm] | several | - | - | -
r_3631: 1-phosphatidyl-1D-myo-inositol 4-phosphate (1-18:1, 2-18:1) transport, cell envelope-cytoplasm | 1-phosphatidyl-1D-myo-inositol 4-phosphate (1-18:1, 2-18:1) [cell envelope] <=> 1-phosphatidyl-1D-myo-inositol 4-phosphate (1-18:1, 2-18:1) [cytoplasm] | several | - | - | -
r_3640: diglyceride (1-16:0, 2-16:1) transport, nucleus-cytoplasm | diglyceride (1-16:0, 2-16:1) [nucleus] <=> diglyceride (1-16:0, 2-16:1) [cytoplasm] | several | - | - | -
r_3554: diglyceride (1-16:0, 2-16:1) transport, cytoplasm-ER membrane | diglyceride (1-16:0, 2-16:1) [cytoplasm] <=> diglyceride (1-16:0, 2-16:1) [endoplasmic reticulum membrane] | several | - | - | -
r_4088: diglyceride (1-16:0, 2-16:1) [endoplasmic reticulum membrane] SLIME rxn | diglyceride (1-16:0, 2-16:1) [endoplasmic reticulum membrane] => 0.568922 diglyceride backbone [endoplasmic reticulum membrane] + 0.256429 C16:0 chain [cytoplasm] + 0.254413 C16:1 chain [cytoplasm] | several | - | - | -
r_4058: diglyceride transport | diglyceride backbone [endoplasmic reticulum membrane] => diglyceride backbone [cytoplasm] | several | - | - | -
r_3588: diglyceride (1-16:0, 2-16:1) transport, cytoplasm-lipid particle | diglyceride (1-16:0, 2-16:1) [cytoplasm] <=> diglyceride (1-16:0, 2-16:1) [lipid particle] | several | - | - | -
r_3672: diglyceride (1-16:0, 2-16:1) transport, mitochondrial membrane-cytoplasm | diglyceride (1-16:0, 2-16:1) [mitochondrial membrane] <=> diglyceride (1-16:0, 2-16:1) [cytoplasm] | several | - | - | -
r_3641: diglyceride (1-16:1, 2-16:1) transport, nucleus-cytoplasm | diglyceride (1-16:1, 2-16:1) [nucleus] <=> diglyceride (1-16:1, 2-16:1) [cytoplasm] | several | - | - | -
r_3555: diglyceride (1-16:1, 2-16:1) transport, cytoplasm-ER membrane | diglyceride (1-16:1, 2-16:1) [cytoplasm] <=> diglyceride (1-16:1, 2-16:1) [endoplasmic reticulum membrane] | several | - | - | -
r_4090: diglyceride (1-16:1, 2-16:1) [endoplasmic reticulum membrane] SLIME rxn | diglyceride (1-16:1, 2-16:1) [endoplasmic reticulum membrane] => 0.56489 diglyceride backbone [endoplasmic reticulum membrane] + 0.508826 C16:1 chain [cytoplasm] | several | - | - | -
r_3589: diglyceride (1-16:1, 2-16:1) transport, cytoplasm-lipid particle | diglyceride (1-16:1, 2-16:1) [cytoplasm] <=> diglyceride (1-16:1, 2-16:1) [lipid particle] | several | - | - | -
r_3673: diglyceride (1-16:1, 2-16:1) transport, mitochondrial membrane-cytoplasm | diglyceride (1-16:1, 2-16:1) [mitochondrial membrane] <=> diglyceride (1-16:1, 2-16:1) [cytoplasm] | several | - | - | -
r_3642: diglyceride (1-18:0, 2-16:1) transport, nucleus-cytoplasm | diglyceride (1-18:0, 2-16:1) [nucleus] <=> diglyceride (1-18:0, 2-16:1) [cytoplasm] | several | - | - | -
r_3556: diglyceride (1-18:0, 2-16:1) transport, cytoplasm-ER membrane | diglyceride (1-18:0, 2-16:1) [cytoplasm] <=> diglyceride (1-18:0, 2-16:1) [endoplasmic reticulum membrane] | several | - | - | -
r_4092: diglyceride (1-18:0, 2-16:1) [endoplasmic reticulum membrane] SLIME rxn | diglyceride (1-18:0, 2-16:1) [endoplasmic reticulum membrane] => 0.59496 diglyceride backbone [endoplasmic reticulum membrane] + 0.254413 C16:1 chain [cytoplasm] + 0.284483 C18:0 chain [cytoplasm] | several | - | - | -
r_3590: diglyceride (1-18:0, 2-16:1) transport, cytoplasm-lipid particle | diglyceride (1-18:0, 2-16:1) [cytoplasm] <=> diglyceride (1-18:0, 2-16:1) [lipid particle] | several | - | - | -
r_3674: diglyceride (1-18:0, 2-16:1) transport, mitochondrial membrane-cytoplasm | diglyceride (1-18:0, 2-16:1) [mitochondrial membrane] <=> diglyceride (1-18:0, 2-16:1) [cytoplasm] | several | - | - | -
r_3643: diglyceride (1-18:1, 2-16:1) transport, nucleus-cytoplasm | diglyceride (1-18:1, 2-16:1) [nucleus] <=> diglyceride (1-18:1, 2-16:1) [cytoplasm] | several | - | - | -
r_3557: diglyceride (1-18:1, 2-16:1) transport, cytoplasm-ER membrane | diglyceride (1-18:1, 2-16:1) [cytoplasm] <=> diglyceride (1-18:1, 2-16:1) [endoplasmic reticulum membrane] | several | - | - | -
r_4094: diglyceride (1-18:1, 2-16:1) [endoplasmic reticulum membrane] SLIME rxn | diglyceride (1-18:1, 2-16:1) [endoplasmic reticulum membrane] => 0.592944 diglyceride backbone [endoplasmic reticulum membrane] + 0.254413 C16:1 chain [cytoplasm] + 0.282467 C18:1 chain [cytoplasm] | several | - | - | -
r_3591: diglyceride (1-18:1, 2-16:1) transport, cytoplasm-lipid particle | diglyceride (1-18:1, 2-16:1) [cytoplasm] <=> diglyceride (1-18:1, 2-16:1) [lipid particle] | several | - | - | -
r_3675: diglyceride (1-18:1, 2-16:1) transport, mitochondrial membrane-cytoplasm | diglyceride (1-18:1, 2-16:1) [mitochondrial membrane] <=> diglyceride (1-18:1, 2-16:1) [cytoplasm] | several | - | - | -
r_3644: diglyceride (1-16:0, 2-18:1) transport, nucleus-cytoplasm | diglyceride (1-16:0, 2-18:1) [nucleus] <=> diglyceride (1-16:0, 2-18:1) [cytoplasm] | several | - | - | -
r_3558: diglyceride (1-16:0, 2-18:1) transport, cytoplasm-ER membrane | diglyceride (1-16:0, 2-18:1) [cytoplasm] <=> diglyceride (1-16:0, 2-18:1) [endoplasmic reticulum membrane] | several | - | - | -
r_4089: diglyceride (1-16:0, 2-18:1) [endoplasmic reticulum membrane] SLIME rxn | diglyceride (1-16:0, 2-18:1) [endoplasmic reticulum membrane] => 0.59496 diglyceride backbone [endoplasmic reticulum membrane] + 0.256429 C16:0 chain [cytoplasm] + 0.282467 C18:1 chain [cytoplasm] | several | - | - | -
r_3592: diglyceride (1-16:0, 2-18:1) transport, cytoplasm-lipid particle | diglyceride (1-16:0, 2-18:1) [cytoplasm] <=> diglyceride (1-16:0, 2-18:1) [lipid particle] | several | - | - | -
r_3676: diglyceride (1-16:0, 2-18:1) transport, mitochondrial membrane-cytoplasm | diglyceride (1-16:0, 2-18:1) [mitochondrial membrane] <=> diglyceride (1-16:0, 2-18:1) [cytoplasm] | several | - | - | -
r_3645: diglyceride (1-16:1, 2-18:1) transport, nucleus-cytoplasm | diglyceride (1-16:1, 2-18:1) [nucleus] <=> diglyceride (1-16:1, 2-18:1) [cytoplasm] | several | - | - | -
r_3559: diglyceride (1-16:1, 2-18:1) transport, cytoplasm-ER membrane | diglyceride (1-16:1, 2-18:1) [cytoplasm] <=> diglyceride (1-16:1, 2-18:1) [endoplasmic reticulum membrane] | several | - | - | -
r_4091: diglyceride (1-16:1, 2-18:1) [endoplasmic reticulum membrane] SLIME rxn | diglyceride (1-16:1, 2-18:1) [endoplasmic reticulum membrane] => 0.592944 diglyceride backbone [endoplasmic reticulum membrane] + 0.254413 C16:1 chain [cytoplasm] + 0.282467 C18:1 chain [cytoplasm] | several | - | - | -
r_3593: diglyceride (1-16:1, 2-18:1) transport, cytoplasm-lipid particle | diglyceride (1-16:1, 2-18:1) [cytoplasm] <=> diglyceride (1-16:1, 2-18:1) [lipid particle] | several | - | - | -
r_3677: diglyceride (1-16:1, 2-18:1) transport, mitochondrial membrane-cytoplasm | diglyceride (1-16:1, 2-18:1) [mitochondrial membrane] <=> diglyceride (1-16:1, 2-18:1) [cytoplasm] | several | - | - | -
r_3646: diglyceride (1-18:0, 2-18:1) transport, nucleus-cytoplasm | diglyceride (1-18:0, 2-18:1) [nucleus] <=> diglyceride (1-18:0, 2-18:1) [cytoplasm] | several | - | - | -
r_3560: diglyceride (1-18:0, 2-18:1) transport, cytoplasm-ER membrane | diglyceride (1-18:0, 2-18:1) [cytoplasm] <=> diglyceride (1-18:0, 2-18:1) [endoplasmic reticulum membrane] | several | - | - | -
r_4093: diglyceride (1-18:0, 2-18:1) [endoplasmic reticulum membrane] SLIME rxn | diglyceride (1-18:0, 2-18:1) [endoplasmic reticulum membrane] => 0.623014 diglyceride backbone [endoplasmic reticulum membrane] + 0.284483 C18:0 chain [cytoplasm] + 0.282467 C18:1 chain [cytoplasm] | several | - | - | -
r_3594: diglyceride (1-18:0, 2-18:1) transport, cytoplasm-lipid particle | diglyceride (1-18:0, 2-18:1) [cytoplasm] <=> diglyceride (1-18:0, 2-18:1) [lipid particle] | several | - | - | -
r_3647: diglyceride (1-18:1, 2-18:1) transport, nucleus-cytoplasm | diglyceride (1-18:1, 2-18:1) [nucleus] <=> diglyceride (1-18:1, 2-18:1) [cytoplasm] | several | - | - | -
r_3561: diglyceride (1-18:1, 2-18:1) transport, cytoplasm-ER membrane | diglyceride (1-18:1, 2-18:1) [cytoplasm] <=> diglyceride (1-18:1, 2-18:1) [endoplasmic reticulum membrane] | several | - | - | -
r_4095: diglyceride (1-18:1, 2-18:1) [endoplasmic reticulum membrane] SLIME rxn | diglyceride (1-18:1, 2-18:1) [endoplasmic reticulum membrane] => 0.620998 diglyceride backbone [endoplasmic reticulum membrane] + 0.564934 C18:1 chain [cytoplasm] | several | - | - | -
r_3595: diglyceride (1-18:1, 2-18:1) transport, cytoplasm-lipid particle | diglyceride (1-18:1, 2-18:1) [cytoplasm] <=> diglyceride (1-18:1, 2-18:1) [lipid particle] | several | - | - | -
r_3648: H2O transport, cytoplasm-vacuolar membrane | H2O [cytoplasm] <=> H2O [vacuolar membrane] | several | - | - | -
r_3649: phosphate transport, cytoplasm-vacuolar membrane | phosphate [cytoplasm] <=> phosphate [vacuolar membrane] | several | - | - | -
r_3650: H+ transport, cytoplasm-vacuolar membrane | H+ [cytoplasm] <=> H+ [vacuolar membrane] | several | - | - | -
r_3651: ATP transport, cytoplasm-vacuolar membrane | ATP [cytoplasm] <=> ATP [vacuolar membrane] | several | - | - | -
r_3652: ADP transport, cytoplasm-vacuolar membrane | ADP [cytoplasm] <=> ADP [vacuolar membrane] | several | - | - | -
r_3653: carbon dioxide transport, cytoplasm-vacuolar membrane | CO2 [cytoplasm] <=> CO2 [vacuolar membrane] | several | - | - | -
r_3654: 1-phosphatidyl-1D-myo-inositol 3,5-bisphosphate (1-16:0, 2-16:1) transport, vacuolar membrane-cytoplasm | 1-phosphatidyl-1D-myo-inositol 3,5-bisphosphate (1-16:0, 2-16:1) [vacuolar membrane] <=> 1-phosphatidyl-1D-myo-inositol 3,5-bisphosphate (1-16:0, 2-16:1) [cytoplasm] | several | - | - | -
r_3655: 1-phosphatidyl-1D-myo-inositol 3,5-bisphosphate (1-16:1, 2-16:1) transport, vacuolar membrane-cytoplasm | 1-phosphatidyl-1D-myo-inositol 3,5-bisphosphate (1-16:1, 2-16:1) [vacuolar membrane] <=> 1-phosphatidyl-1D-myo-inositol 3,5-bisphosphate (1-16:1, 2-16:1) [cytoplasm] | several | - | - | -
r_3656: 1-phosphatidyl-1D-myo-inositol 3,5-bisphosphate (1-18:0, 2-16:1) transport, vacuolar membrane-cytoplasm | 1-phosphatidyl-1D-myo-inositol 3,5-bisphosphate (1-18:0, 2-16:1) [vacuolar membrane] <=> 1-phosphatidyl-1D-myo-inositol 3,5-bisphosphate (1-18:0, 2-16:1) [cytoplasm] | several | - | - | -
r_3657: 1-phosphatidyl-1D-myo-inositol 3,5-bisphosphate (1-18:1, 2-16:1) transport, vacuolar membrane-cytoplasm | 1-phosphatidyl-1D-myo-inositol 3,5-bisphosphate (1-18:1, 2-16:1) [vacuolar membrane] <=> 1-phosphatidyl-1D-myo-inositol 3,5-bisphosphate (1-18:1, 2-16:1) [cytoplasm] | several | - | - | -
r_3658: 1-phosphatidyl-1D-myo-inositol 3,5-bisphosphate (1-16:0, 2-18:1) transport, vacuolar membrane-cytoplasm | 1-phosphatidyl-1D-myo-inositol 3,5-bisphosphate (1-16:0, 2-18:1) [vacuolar membrane] <=> 1-phosphatidyl-1D-myo-inositol 3,5-bisphosphate (1-16:0, 2-18:1) [cytoplasm] | several | - | - | -
r_3659: 1-phosphatidyl-1D-myo-inositol 3,5-bisphosphate (1-16:1, 2-18:1) transport, vacuolar membrane-cytoplasm | 1-phosphatidyl-1D-myo-inositol 3,5-bisphosphate (1-16:1, 2-18:1) [vacuolar membrane] <=> 1-phosphatidyl-1D-myo-inositol 3,5-bisphosphate (1-16:1, 2-18:1) [cytoplasm] | several | - | - | -
r_3660: 1-phosphatidyl-1D-myo-inositol 3,5-bisphosphate (1-18:0, 2-18:1) transport, vacuolar membrane-cytoplasm | 1-phosphatidyl-1D-myo-inositol 3,5-bisphosphate (1-18:0, 2-18:1) [vacuolar membrane] <=> 1-phosphatidyl-1D-myo-inositol 3,5-bisphosphate (1-18:0, 2-18:1) [cytoplasm] | several | - | - | -
r_3661: 1-phosphatidyl-1D-myo-inositol 3,5-bisphosphate (1-18:1, 2-18:1) transport, vacuolar membrane-cytoplasm | 1-phosphatidyl-1D-myo-inositol 3,5-bisphosphate (1-18:1, 2-18:1) [vacuolar membrane] <=> 1-phosphatidyl-1D-myo-inositol 3,5-bisphosphate (1-18:1, 2-18:1) [cytoplasm] | several | - | - | -
r_3662: H2O transport, cytoplasm-Golgi membrane | H2O [cytoplasm] <=> H2O [Golgi membrane] | several | - | - | -
r_3663: phosphate transport, cytoplasm-Golgi membrane | phosphate [cytoplasm] <=> phosphate [Golgi membrane] | several | - | - | -
r_3664: H+ transport, cytoplasm-Golgi membrane | H+ [cytoplasm] <=> H+ [Golgi membrane] | several | - | - | -
r_3665: carbon dioxide transport, cytoplasm-Golgi membrane | CO2 [cytoplasm] <=> CO2 [Golgi membrane] | several | - | - | -
r_3666: ATP transport, cytoplasm-Golgi membrane | ATP [cytoplasm] <=> ATP [Golgi membrane] | several | - | - | -
r_3667: ADP transport, cytoplasm-Golgi membrane | ADP [cytoplasm] <=> ADP [Golgi membrane] | several | - | - | -
r_3668: H2O transport, cytoplasm-mitochondrial membrane | H2O [cytoplasm] <=> H2O [mitochondrial membrane] | several | - | - | -
r_3669: carbon dioxide transport, cytoplasm-mitochondrial membrane | CO2 [cytoplasm] <=> CO2 [mitochondrial membrane] | several | - | - | -
r_3670: palmitoleoyl-CoA transport, cytoplasm-mitochondrial membrane | palmitoleoyl-CoA(4-) [cytoplasm] <=> palmitoleoyl-CoA(4-) [mitochondrial membrane] | several | - | - | -
r_2812: lysoPC acyltransferase (1-16:0, 2-16:1), mitochondrial membrane | 1-acylglycerophosphocholine (16:0) + palmitoleoyl-CoA(4-) => phosphatidylcholine (1-16:0, 2-16:1) + CoA | mitochondrial membrane | - | - | -
r_3781: phosphatidylcholine (1-16:0, 2-16:1) transport, ER membrane-mitochondrial membrane | phosphatidylcholine (1-16:0, 2-16:1) [endoplasmic reticulum membrane] <=> phosphatidylcholine (1-16:0, 2-16:1) [mitochondrial membrane] | several | - | - | -
r_2814: lysoPC acyltransferase (1-16:1, 2-16:1), mitochondrial membrane | 1-acylglycerophosphocholine (16:1) + palmitoleoyl-CoA(4-) => phosphatidylcholine (1-16:1, 2-16:1) + CoA | mitochondrial membrane | - | - | -
r_3782: phosphatidylcholine (1-16:1, 2-16:1) transport, ER membrane-mitochondrial membrane | phosphatidylcholine (1-16:1, 2-16:1) [endoplasmic reticulum membrane] <=> phosphatidylcholine (1-16:1, 2-16:1) [mitochondrial membrane] | several | - | - | -
r_2816: lysoPC acyltransferase (1-18:0, 2-16:1), mitochondrial membrane | 1-acylglycerophosphocholine (18:0) + palmitoleoyl-CoA(4-) => phosphatidylcholine (1-18:0, 2-16:1) + CoA | mitochondrial membrane | - | - | -
r_3783: phosphatidylcholine (1-18:0, 2-16:1) transport, ER membrane-mitochondrial membrane | phosphatidylcholine (1-18:0, 2-16:1) [endoplasmic reticulum membrane] <=> phosphatidylcholine (1-18:0, 2-16:1) [mitochondrial membrane] | several | - | - | -
r_2818: lysoPC acyltransferase (1-18:1, 2-16:1), mitochondrial membrane | 1-acylglycerophosphocholine (18:1) + palmitoleoyl-CoA(4-) => phosphatidylcholine (1-18:1, 2-16:1) + CoA | mitochondrial membrane | - | - | -
r_3784: phosphatidylcholine (1-18:1, 2-16:1) transport, ER membrane-mitochondrial membrane | phosphatidylcholine (1-18:1, 2-16:1) [endoplasmic reticulum membrane] <=> phosphatidylcholine (1-18:1, 2-16:1) [mitochondrial membrane] | several | - | - | -
r_3671: oleoyl-CoA transport, cytoplasm-mitochondrial membrane | oleoyl-CoA [cytoplasm] <=> oleoyl-CoA [mitochondrial membrane] | several | - | - | -
r_2813: lysoPC acyltransferase (1-16:0, 2-18:1), mitochondrial membrane | 1-acylglycerophosphocholine (16:0) + oleoyl-CoA => phosphatidylcholine (1-16:0, 2-18:1) + CoA | mitochondrial membrane | - | - | -
r_3785: phosphatidylcholine (1-16:0, 2-18:1) transport, ER membrane-mitochondrial membrane | phosphatidylcholine (1-16:0, 2-18:1) [endoplasmic reticulum membrane] <=> phosphatidylcholine (1-16:0, 2-18:1) [mitochondrial membrane] | several | - | - | -
r_2815: lysoPC acyltransferase (1-16:1, 2-18:1), mitochondrial membrane | 1-acylglycerophosphocholine (16:1) + oleoyl-CoA => phosphatidylcholine (1-16:1, 2-18:1) + CoA | mitochondrial membrane | - | - | -
r_3786: phosphatidylcholine (1-16:1, 2-18:1) transport, ER membrane-mitochondrial membrane | phosphatidylcholine (1-16:1, 2-18:1) [endoplasmic reticulum membrane] <=> phosphatidylcholine (1-16:1, 2-18:1) [mitochondrial membrane] | several | - | - | -
r_2817: lysoPC acyltransferase (1-18:0, 2-18:1), mitochondrial membrane | 1-acylglycerophosphocholine (18:0) + oleoyl-CoA => phosphatidylcholine (1-18:0, 2-18:1) + CoA | mitochondrial membrane | - | - | -
r_3787: phosphatidylcholine (1-18:0, 2-18:1) transport, ER membrane-mitochondrial membrane | phosphatidylcholine (1-18:0, 2-18:1) [endoplasmic reticulum membrane] <=> phosphatidylcholine (1-18:0, 2-18:1) [mitochondrial membrane] | several | - | - | -
r_2819: lysoPC acyltransferase (1-18:1, 2-18:1), mitochondrial membrane | 1-acylglycerophosphocholine (18:1) + oleoyl-CoA => phosphatidylcholine (1-18:1, 2-18:1) + CoA | mitochondrial membrane | - | - | -
r_3788: phosphatidylcholine (1-18:1, 2-18:1) transport, ER membrane-mitochondrial membrane | phosphatidylcholine (1-18:1, 2-18:1) [endoplasmic reticulum membrane] <=> phosphatidylcholine (1-18:1, 2-18:1) [mitochondrial membrane] | several | - | - | -
r_3680: coenzyme A transport, mitochondrial membrane-cytoplasm | CoA [mitochondrial membrane] <=> CoA [cytoplasm] | several | - | - | -
r_3685: TAG (1-16:0, 2-16:1, 3-16:0) transport, ER membrane-lipid particle | triglyceride (1-16:0, 2-16:1, 3-16:0) [endoplasmic reticulum membrane] <=> triglyceride (1-16:0, 2-16:1, 3-16:0) [lipid particle] | several | - | - | -
r_3686: TAG (1-16:0, 2-16:1, 3-16:1) transport, ER membrane-lipid particle | triglyceride (1-16:0, 2-16:1, 3-16:1) [endoplasmic reticulum membrane] <=> triglyceride (1-16:0, 2-16:1, 3-16:1) [lipid particle] | several | - | - | -
r_3687: TAG (1-16:0, 2-16:1, 3-18:0) transport, ER membrane-lipid particle | triglyceride (1-16:0, 2-16:1, 3-18:0) [endoplasmic reticulum membrane] <=> triglyceride (1-16:0, 2-16:1, 3-18:0) [lipid particle] | several | - | - | -
r_3688: TAG (1-16:0, 2-16:1, 3-18:1) transport, ER membrane-lipid particle | triglyceride (1-16:0, 2-16:1, 3-18:1) [endoplasmic reticulum membrane] <=> triglyceride (1-16:0, 2-16:1, 3-18:1) [lipid particle] | several | - | - | -
r_3689: TAG (1-16:1, 2-16:1, 3-16:0) transport, ER membrane-lipid particle | triglyceride (1-16:1, 2-16:1, 3-16:0) [endoplasmic reticulum membrane] <=> triglyceride (1-16:1, 2-16:1, 3-16:0) [lipid particle] | several | - | - | -
r_3690: TAG (1-16:1, 2-16:1, 3-16:1) transport, ER membrane-lipid particle | triglyceride (1-16:1, 2-16:1, 3-16:1) [endoplasmic reticulum membrane] <=> triglyceride (1-16:1, 2-16:1, 3-16:1) [lipid particle] | several | - | - | -
r_3691: TAG (1-16:1, 2-16:1, 3-18:0) transport, ER membrane-lipid particle | triglyceride (1-16:1, 2-16:1, 3-18:0) [endoplasmic reticulum membrane] <=> triglyceride (1-16:1, 2-16:1, 3-18:0) [lipid particle] | several | - | - | -
r_3692: TAG (1-16:1, 2-16:1, 3-18:1) transport, ER membrane-lipid particle | triglyceride (1-16:1, 2-16:1, 3-18:1) [endoplasmic reticulum membrane] <=> triglyceride (1-16:1, 2-16:1, 3-18:1) [lipid particle] | several | - | - | -
r_3693: TAG (1-18:0, 2-16:1, 3-16:0) transport, ER membrane-lipid particle | triglyceride (1-18:0, 2-16:1, 3-16:0) [endoplasmic reticulum membrane] <=> triglyceride (1-18:0, 2-16:1, 3-16:0) [lipid particle] | several | - | - | -
r_3694: TAG (1-18:0, 2-16:1, 3-16:1) transport, ER membrane-lipid particle | triglyceride (1-18:0, 2-16:1, 3-16:1) [endoplasmic reticulum membrane] <=> triglyceride (1-18:0, 2-16:1, 3-16:1) [lipid particle] | several | - | - | -
r_3695: TAG (1-18:0, 2-16:1, 3-18:0) transport, ER membrane-lipid particle | triglyceride (1-18:0, 2-16:1, 3-18:0) [endoplasmic reticulum membrane] <=> triglyceride (1-18:0, 2-16:1, 3-18:0) [lipid particle] | several | - | - | -
r_3696: TAG (1-18:0, 2-16:1, 3-18:1) transport, ER membrane-lipid particle | triglyceride (1-18:0, 2-16:1, 3-18:1) [endoplasmic reticulum membrane] <=> triglyceride (1-18:0, 2-16:1, 3-18:1) [lipid particle] | several | - | - | -
r_3697: TAG (1-18:1, 2-16:1, 3-16:0) transport, ER membrane-lipid particle | triglyceride (1-18:1, 2-16:1, 3-16:0) [endoplasmic reticulum membrane] <=> triglyceride (1-18:1, 2-16:1, 3-16:0) [lipid particle] | several | - | - | -
r_3698: TAG (1-18:1, 2-16:1, 3-16:1) transport, ER membrane-lipid particle | triglyceride (1-18:1, 2-16:1, 3-16:1) [endoplasmic reticulum membrane] <=> triglyceride (1-18:1, 2-16:1, 3-16:1) [lipid particle] | several | - | - | -
r_3699: TAG (1-18:1, 2-16:1, 3-18:0) transport, ER membrane-lipid particle | triglyceride (1-18:1, 2-16:1, 3-18:0) [endoplasmic reticulum membrane] <=> triglyceride (1-18:1, 2-16:1, 3-18:0) [lipid particle] | several | - | - | -
r_3700: TAG (1-18:1, 2-16:1, 3-18:1) transport, ER membrane-lipid particle | triglyceride (1-18:1, 2-16:1, 3-18:1) [endoplasmic reticulum membrane] <=> triglyceride (1-18:1, 2-16:1, 3-18:1) [lipid particle] | several | - | - | -
r_3701: TAG (1-16:0, 2-18:1, 3-16:0) transport, ER membrane-lipid particle | triglyceride (1-16:0, 2-18:1, 3-16:0) [endoplasmic reticulum membrane] <=> triglyceride (1-16:0, 2-18:1, 3-16:0) [lipid particle] | several | - | - | -
r_3702: TAG (1-16:0, 2-18:1, 3-16:1) transport, ER membrane-lipid particle | triglyceride (1-16:0, 2-18:1, 3-16:1) [endoplasmic reticulum membrane] <=> triglyceride (1-16:0, 2-18:1, 3-16:1) [lipid particle] | several | - | - | -
r_3703: TAG (1-16:0, 2-18:1, 3-18:0) transport, ER membrane-lipid particle | triglyceride (1-16:0, 2-18:1, 3-18:0) [endoplasmic reticulum membrane] <=> triglyceride (1-16:0, 2-18:1, 3-18:0) [lipid particle] | several | - | - | -
r_3704: TAG (1-16:0, 2-18:1, 3-18:1) transport, ER membrane-lipid particle | triglyceride (1-16:0, 2-18:1, 3-18:1) [endoplasmic reticulum membrane] <=> triglyceride (1-16:0, 2-18:1, 3-18:1) [lipid particle] | several | - | - | -
r_3705: TAG (1-16:1, 2-18:1, 3-16:0) transport, ER membrane-lipid particle | triglyceride (1-16:1, 2-18:1, 3-16:0) [endoplasmic reticulum membrane] <=> triglyceride (1-16:1, 2-18:1, 3-16:0) [lipid particle] | several | - | - | -
r_3706: TAG (1-16:1, 2-18:1, 3-16:1) transport, ER membrane-lipid particle | triglyceride (1-16:1, 2-18:1, 3-16:1) [endoplasmic reticulum membrane] <=> triglyceride (1-16:1, 2-18:1, 3-16:1) [lipid particle] | several | - | - | -
r_3707: TAG (1-16:1, 2-18:1, 3-18:0) transport, ER membrane-lipid particle | triglyceride (1-16:1, 2-18:1, 3-18:0) [endoplasmic reticulum membrane] <=> triglyceride (1-16:1, 2-18:1, 3-18:0) [lipid particle] | several | - | - | -
r_3708: TAG (1-16:1, 2-18:1, 3-18:1) transport, ER membrane-lipid particle | triglyceride (1-16:1, 2-18:1, 3-18:1) [endoplasmic reticulum membrane] <=> triglyceride (1-16:1, 2-18:1, 3-18:1) [lipid particle] | several | - | - | -
r_3709: TAG (1-18:0, 2-18:1, 3-16:0) transport, ER membrane-lipid particle | triglyceride (1-18:0, 2-18:1, 3-16:0) [endoplasmic reticulum membrane] <=> triglyceride (1-18:0, 2-18:1, 3-16:0) [lipid particle] | several | - | - | -
r_3710: TAG (1-18:0, 2-18:1, 3-16:1) transport, ER membrane-lipid particle | triglyceride (1-18:0, 2-18:1, 3-16:1) [endoplasmic reticulum membrane] <=> triglyceride (1-18:0, 2-18:1, 3-16:1) [lipid particle] | several | - | - | -
r_3711: TAG (1-18:0, 2-18:1, 3-18:0) transport, ER membrane-lipid particle | triglyceride (1-18:0, 2-18:1, 3-18:0) [endoplasmic reticulum membrane] <=> triglyceride (1-18:0, 2-18:1, 3-18:0) [lipid particle] | several | - | - | -
r_3712: TAG (1-18:0, 2-18:1, 3-18:1) transport, ER membrane-lipid particle | triglyceride (1-18:0, 2-18:1, 3-18:1) [endoplasmic reticulum membrane] <=> triglyceride (1-18:0, 2-18:1, 3-18:1) [lipid particle] | several | - | - | -
r_3713: TAG (1-18:1, 2-18:1, 3-16:0) transport, ER membrane-lipid particle | triglyceride (1-18:1, 2-18:1, 3-16:0) [endoplasmic reticulum membrane] <=> triglyceride (1-18:1, 2-18:1, 3-16:0) [lipid particle] | several | - | - | -
r_3714: TAG (1-18:1, 2-18:1, 3-16:1) transport, ER membrane-lipid particle | triglyceride (1-18:1, 2-18:1, 3-16:1) [endoplasmic reticulum membrane] <=> triglyceride (1-18:1, 2-18:1, 3-16:1) [lipid particle] | several | - | - | -
r_3715: TAG (1-18:1, 2-18:1, 3-18:0) transport, ER membrane-lipid particle | triglyceride (1-18:1, 2-18:1, 3-18:0) [endoplasmic reticulum membrane] <=> triglyceride (1-18:1, 2-18:1, 3-18:0) [lipid particle] | several | - | - | -
r_3716: TAG (1-18:1, 2-18:1, 3-18:1) transport, ER membrane-lipid particle | triglyceride (1-18:1, 2-18:1, 3-18:1) [endoplasmic reticulum membrane] <=> triglyceride (1-18:1, 2-18:1, 3-18:1) [lipid particle] | several | - | - | -
r_3721: ergosteryl palmitoleate transport, ER membrane-lipid particle | ergosteryl palmitoleate [endoplasmic reticulum membrane] <=> ergosteryl palmitoleate [lipid particle] | several | - | - | -
r_3722: ergosteryl oleate transport, ER membrane-lipid particle | ergosteryl oleate [endoplasmic reticulum membrane] <=> ergosteryl oleate [lipid particle] | several | - | - | -
r_3723: episteryl palmitoleate transport, ER membrane-lipid particle | episteryl palmitoleate [endoplasmic reticulum membrane] <=> episteryl palmitoleate [lipid particle] | several | - | - | -
r_3254: episteryl ester hydrolase (16:1), lipid particle | H2O + episteryl palmitoleate => H+ + palmitoleate + episterol | lipid particle | 3.1.1.13 | YEH1 | -
r_3724: episteryl oleate transport, ER membrane-lipid particle | episteryl oleate [endoplasmic reticulum membrane] <=> episteryl oleate [lipid particle] | several | - | - | -
r_3255: episteryl ester hydrolase (18:1), lipid particle | H2O + episteryl oleate => H+ + oleate + episterol | lipid particle | 3.1.1.13 | YEH1 | -
r_3725: fecosteryl palmitoleate transport, ER membrane-lipid particle | fecosteryl palmitoleate [endoplasmic reticulum membrane] <=> fecosteryl palmitoleate [lipid particle] | several | - | - | -
r_3256: fecosteryl ester hydrolase (16:1), lipid particle | H2O + fecosteryl palmitoleate => fecosterol + H+ + palmitoleate | lipid particle | 3.1.1.13 | YEH1 | -
r_3726: fecosteryl oleate transport, ER membrane-lipid particle | fecosteryl oleate [endoplasmic reticulum membrane] <=> fecosteryl oleate [lipid particle] | several | - | - | -
r_3257: fecosteryl ester hydrolase (18:1), lipid particle | H2O + fecosteryl oleate => fecosterol + H+ + oleate | lipid particle | 3.1.1.13 | YEH1 | -
r_3727: lanosteryl palmitoleate transport, ER membrane-lipid particle | lanosteryl palmitoleate [endoplasmic reticulum membrane] <=> lanosteryl palmitoleate [lipid particle] | several | - | - | -
r_3258: lanosteryl ester hydrolase (16:1), lipid particle | H2O + lanosteryl palmitoleate => H+ + palmitoleate + lanosterol | lipid particle | 3.1.1.13 | YEH1 | -
r_3728: lanosteryl oleate transport, ER membrane-lipid particle | lanosteryl oleate [endoplasmic reticulum membrane] <=> lanosteryl oleate [lipid particle] | several | - | - | -
r_3259: lanosteryl ester hydrolase (18:1), lipid particle | H2O + lanosteryl oleate => H+ + oleate + lanosterol | lipid particle | 3.1.1.13 | YEH1 | -
r_3729: zymosteryl palmitoleate transport, ER membrane-lipid particle | zymosteryl palmitoleate [endoplasmic reticulum membrane] <=> zymosteryl palmitoleate [lipid particle] | several | - | - | -
r_3260: zymosteryl ester hydrolase (16:1), lipid particle | H2O + zymosteryl palmitoleate => H+ + zymosterol + palmitoleate | lipid particle | 3.1.1.13 | YEH1 | -
r_3730: zymosteryl oleate transport, ER membrane-lipid particle | zymosteryl oleate [endoplasmic reticulum membrane] <=> zymosteryl oleate [lipid particle] | several | - | - | -
r_3261: zymosteryl ester hydrolase (18:1), lipid particle | H2O + zymosteryl oleate => H+ + zymosterol + oleate | lipid particle | 3.1.1.13 | YEH1 | -
r_3731: phosphatidylcholine (1-16:0, 2-16:1) transport, ER membrane-lipid particle | phosphatidylcholine (1-16:0, 2-16:1) [endoplasmic reticulum membrane] <=> phosphatidylcholine (1-16:0, 2-16:1) [lipid particle] | several | - | - | -
r_3732: phosphatidylcholine (1-16:1, 2-16:1) transport, ER membrane-lipid particle | phosphatidylcholine (1-16:1, 2-16:1) [endoplasmic reticulum membrane] <=> phosphatidylcholine (1-16:1, 2-16:1) [lipid particle] | several | - | - | -
r_3733: phosphatidylcholine (1-18:0, 2-16:1) transport, ER membrane-lipid particle | phosphatidylcholine (1-18:0, 2-16:1) [endoplasmic reticulum membrane] <=> phosphatidylcholine (1-18:0, 2-16:1) [lipid particle] | several | - | - | -
r_3734: phosphatidylcholine (1-18:1, 2-16:1) transport, ER membrane-lipid particle | phosphatidylcholine (1-18:1, 2-16:1) [endoplasmic reticulum membrane] <=> phosphatidylcholine (1-18:1, 2-16:1) [lipid particle] | several | - | - | -
r_3735: phosphatidylcholine (1-16:0, 2-18:1) transport, ER membrane-lipid particle | phosphatidylcholine (1-16:0, 2-18:1) [endoplasmic reticulum membrane] <=> phosphatidylcholine (1-16:0, 2-18:1) [lipid particle] | several | - | - | -
r_3736: phosphatidylcholine (1-16:1, 2-18:1) transport, ER membrane-lipid particle | phosphatidylcholine (1-16:1, 2-18:1) [endoplasmic reticulum membrane] <=> phosphatidylcholine (1-16:1, 2-18:1) [lipid particle] | several | - | - | -
r_3737: phosphatidylcholine (1-18:0, 2-18:1) transport, ER membrane-lipid particle | phosphatidylcholine (1-18:0, 2-18:1) [endoplasmic reticulum membrane] <=> phosphatidylcholine (1-18:0, 2-18:1) [lipid particle] | several | - | - | -
r_3738: phosphatidylcholine (1-18:1, 2-18:1) transport, ER membrane-lipid particle | phosphatidylcholine (1-18:1, 2-18:1) [endoplasmic reticulum membrane] <=> phosphatidylcholine (1-18:1, 2-18:1) [lipid particle] | several | - | - | -
r_3747: 1-acylglycerophosphocholine (16:0) transport, ER membrane-lipid particle | 1-acylglycerophosphocholine (16:0) [endoplasmic reticulum membrane] <=> 1-acylglycerophosphocholine (16:0) [lipid particle] | several | - | - | -
r_3748: 1-acylglycerophosphocholine (16:1) transport, ER membrane-lipid particle | 1-acylglycerophosphocholine (16:1) [endoplasmic reticulum membrane] <=> 1-acylglycerophosphocholine (16:1) [lipid particle] | several | - | - | -
r_3749: 1-acylglycerophosphocholine (18:0) transport, ER membrane-lipid particle | 1-acylglycerophosphocholine (18:0) [endoplasmic reticulum membrane] <=> 1-acylglycerophosphocholine (18:0) [lipid particle] | several | - | - | -
r_3750: 1-acylglycerophosphocholine (18:1) transport, ER membrane-lipid particle | 1-acylglycerophosphocholine (18:1) [endoplasmic reticulum membrane] <=> 1-acylglycerophosphocholine (18:1) [lipid particle] | several | - | - | -
r_3751: 1-acylglycerophosphoethanolamine (16:0) transport, ER membrane-lipid particle | 1-acylglycerophosphoethanolamine (16:0) [endoplasmic reticulum membrane] <=> 1-acylglycerophosphoethanolamine (16:0) [lipid particle] | several | - | - | -
r_3752: 1-acylglycerophosphoethanolamine (16:1) transport, ER membrane-lipid particle | 1-acylglycerophosphoethanolamine (16:1) [endoplasmic reticulum membrane] <=> 1-acylglycerophosphoethanolamine (16:1) [lipid particle] | several | - | - | -
r_3753: 1-acylglycerophosphoethanolamine (18:0) transport, ER membrane-lipid particle | 1-acylglycerophosphoethanolamine (18:0) [endoplasmic reticulum membrane] <=> 1-acylglycerophosphoethanolamine (18:0) [lipid particle] | several | - | - | -
r_3754: 1-acylglycerophosphoethanolamine (18:1) transport, ER membrane-lipid particle | 1-acylglycerophosphoethanolamine (18:1) [endoplasmic reticulum membrane] <=> 1-acylglycerophosphoethanolamine (18:1) [lipid particle] | several | - | - | -
r_3755: phosphatidate (1-16:0, 2-18:1) transport, lipid particle-ER membrane | phosphatidate (1-16:0, 2-18:1) [lipid particle] <=> phosphatidate (1-16:0, 2-18:1) [endoplasmic reticulum membrane] | several | - | - | -
r_3763: phosphatidate (1-16:0, 2-18:1) transport, ER membrane-mitochondrial membrane | phosphatidate (1-16:0, 2-18:1) [endoplasmic reticulum membrane] <=> phosphatidate (1-16:0, 2-18:1) [mitochondrial membrane] | several | - | - | -
r_3801: phosphatidate (1-16:0, 2-18:1) transport, ER membrane-Golgi membrane | phosphatidate (1-16:0, 2-18:1) [endoplasmic reticulum membrane] <=> phosphatidate (1-16:0, 2-18:1) [Golgi membrane] | several | - | - | -
r_2361: PA phosphatase (1-16:0, 2-18:1), Golgi membrane | H2O + phosphatidate (1-16:0, 2-18:1) => phosphate + diglyceride (1-16:0, 2-18:1) | Golgi membrane | 3.1.3.-, 3.1.3.4 | LPP1 | -
r_3336: PA kinase (1-16:0, 2-18:1), Golgi membrane | phosphatidate (1-16:0, 2-18:1) + ATP <=> ADP + 1,2-diacylglycerol 3-diphosphate (1-16:0, 2-18:1) | Golgi membrane | - | - | -
r_3236: DGPP phosphatase (1-16:0, 2-18:1), Golgi membrane | H2O + 1,2-diacylglycerol 3-diphosphate (1-16:0, 2-18:1) => phosphate + phosphatidate (1-16:0, 2-18:1) + H+ | Golgi membrane | 3.1.3.-, 3.1.3.4 | LPP1 | -
r_3833: phosphatidate (1-16:0, 2-18:1) transport, ER membrane-vacuolar membrane | phosphatidate (1-16:0, 2-18:1) [endoplasmic reticulum membrane] <=> phosphatidate (1-16:0, 2-18:1) [vacuolar membrane] | several | - | - | -
r_3344: PA kinase (1-16:0, 2-18:1), vacuolar membrane | phosphatidate (1-16:0, 2-18:1) + ATP <=> ADP + 1,2-diacylglycerol 3-diphosphate (1-16:0, 2-18:1) | vacuolar membrane | - | - | -
r_3907: phosphatidate (1-16:0, 2-18:1) transport, cell envelope-ER membrane | phosphatidate (1-16:0, 2-18:1) [cell envelope] <=> phosphatidate (1-16:0, 2-18:1) [endoplasmic reticulum membrane] | several | - | - | -
r_4081: phosphatidate (1-16:0, 2-18:1) [endoplasmic reticulum membrane] SLIME rxn | phosphatidate (1-16:0, 2-18:1) [endoplasmic reticulum membrane] => 0.67494 phosphatidate backbone [endoplasmic reticulum membrane] + 0.256429 C16:0 chain [cytoplasm] + 0.282467 C18:1 chain [cytoplasm] | several | - | - | -
r_4057: phosphatidate transport | phosphatidate backbone [endoplasmic reticulum membrane] => phosphatidate backbone [cytoplasm] | several | - | - | -
r_3756: phosphatidate (1-16:1, 2-18:1) transport, lipid particle-ER membrane | phosphatidate (1-16:1, 2-18:1) [lipid particle] <=> phosphatidate (1-16:1, 2-18:1) [endoplasmic reticulum membrane] | several | - | - | -
r_3764: phosphatidate (1-16:1, 2-18:1) transport, ER membrane-mitochondrial membrane | phosphatidate (1-16:1, 2-18:1) [endoplasmic reticulum membrane] <=> phosphatidate (1-16:1, 2-18:1) [mitochondrial membrane] | several | - | - | -
r_3802: phosphatidate (1-16:1, 2-18:1) transport, ER membrane-Golgi membrane | phosphatidate (1-16:1, 2-18:1) [endoplasmic reticulum membrane] <=> phosphatidate (1-16:1, 2-18:1) [Golgi membrane] | several | - | - | -
r_2363: PA phosphatase (1-16:1, 2-18:1), Golgi membrane | H2O + phosphatidate (1-16:1, 2-18:1) => phosphate + diglyceride (1-16:1, 2-18:1) | Golgi membrane | 3.1.3.-, 3.1.3.4 | LPP1 | -
r_3337: PA kinase (1-16:1, 2-18:1), Golgi membrane | phosphatidate (1-16:1, 2-18:1) + ATP <=> ADP + 1,2-diacylglycerol 3-diphosphate (1-16:1, 2-18:1) | Golgi membrane | - | - | -
r_3237: DGPP phosphatase (1-16:1, 2-18:1), Golgi membrane | H2O + 1,2-diacylglycerol 3-diphosphate (1-16:1, 2-18:1) => phosphate + phosphatidate (1-16:1, 2-18:1) + H+ | Golgi membrane | 3.1.3.-, 3.1.3.4 | LPP1 | -
r_3834: phosphatidate (1-16:1, 2-18:1) transport, ER membrane-vacuolar membrane | phosphatidate (1-16:1, 2-18:1) [endoplasmic reticulum membrane] <=> phosphatidate (1-16:1, 2-18:1) [vacuolar membrane] | several | - | - | -
r_3345: PA kinase (1-16:1, 2-18:1), vacuolar membrane | phosphatidate (1-16:1, 2-18:1) + ATP <=> ADP + 1,2-diacylglycerol 3-diphosphate (1-16:1, 2-18:1) | vacuolar membrane | - | - | -
r_3908: phosphatidate (1-16:1, 2-18:1) transport, cell envelope-ER membrane | phosphatidate (1-16:1, 2-18:1) [cell envelope] <=> phosphatidate (1-16:1, 2-18:1) [endoplasmic reticulum membrane] | several | - | - | -
r_4083: phosphatidate (1-16:1, 2-18:1) [endoplasmic reticulum membrane] SLIME rxn | phosphatidate (1-16:1, 2-18:1) [endoplasmic reticulum membrane] => 0.672924 phosphatidate backbone [endoplasmic reticulum membrane] + 0.254413 C16:1 chain [cytoplasm] + 0.282467 C18:1 chain [cytoplasm] | several | - | - | -
r_3757: phosphatidate (1-18:0, 2-18:1) transport, lipid particle-ER membrane | phosphatidate (1-18:0, 2-18:1) [lipid particle] <=> phosphatidate (1-18:0, 2-18:1) [endoplasmic reticulum membrane] | several | - | - | -
r_3803: phosphatidate (1-18:0, 2-18:1) transport, ER membrane-Golgi membrane | phosphatidate (1-18:0, 2-18:1) [endoplasmic reticulum membrane] <=> phosphatidate (1-18:0, 2-18:1) [Golgi membrane] | several | - | - | -
r_2365: PA phosphatase (1-18:0, 2-18:1), Golgi membrane | H2O + phosphatidate (1-18:0, 2-18:1) => phosphate + diglyceride (1-18:0, 2-18:1) | Golgi membrane | 3.1.3.-, 3.1.3.4 | LPP1 | -
r_3338: PA kinase (1-18:0, 2-18:1), Golgi membrane | phosphatidate (1-18:0, 2-18:1) + ATP <=> ADP + 1,2-diacylglycerol 3-diphosphate (1-18:0, 2-18:1) | Golgi membrane | - | - | -
r_3238: DGPP phosphatase (1-18:0, 2-18:1), Golgi membrane | H2O + 1,2-diacylglycerol 3-diphosphate (1-18:0, 2-18:1) => phosphate + phosphatidate (1-18:0, 2-18:1) + H+ | Golgi membrane | 3.1.3.-, 3.1.3.4 | LPP1 | -
r_3835: phosphatidate (1-18:0, 2-18:1) transport, ER membrane-vacuolar membrane | phosphatidate (1-18:0, 2-18:1) [endoplasmic reticulum membrane] <=> phosphatidate (1-18:0, 2-18:1) [vacuolar membrane] | several | - | - | -
r_3346: PA kinase (1-18:0, 2-18:1), vacuolar membrane | phosphatidate (1-18:0, 2-18:1) + ATP <=> ADP + 1,2-diacylglycerol 3-diphosphate (1-18:0, 2-18:1) | vacuolar membrane | - | - | -